Purine and Pyrimidine Biosynthesis in Ruminococcus sp. 5
Subsystem of Ruminococcus sp. 5_1_39BFAA (cgj-tang/MAMBO_MCMC_run), a genome-scale metabolic model of Ruminococcus sp. 5. It holds 21 reactions and 28 genes.
The model file names no subsystems; reactions are grouped by the subsystem or pathway that their identifiers have in BiGG, VMH, KEGG or MetaCyc, so a group may be only a fragment of its pathway.

- L-aspartate(1-) + GTP + IMP → N6-(1,2-Dicarboxyethyl)-AMP + GDP + 2 H+ + phosphate in the cytosol. adenylosuccinate synthase (EC 6.3.4.4), encoded by 457412.4.peg.744.
- N6-(1,2-Dicarboxyethyl)-AMP ⇌ AMP + Fumarate in the cytosol. adenylsuccinate lyase (EC 4.3.2.2), encoded by 457412.4.peg.745.
- (S)-2-[5-Amino-1-(5-phospho-D-ribosyl)imidazole-4-carboxamido]succinate ⇌ 5-Amino-1-(5-Phospho-D-ribosyl)imidazole-4-carboxamide + Fumarate in the cytosol. adenylosuccinate lyase (EC 4.3.2.2), encoded by 457412.4.peg.745.
- 10-Formyltetrahydrofolate + 5-Amino-1-(5-Phospho-D-ribosyl)imidazole-4-carboxamide ⇌ 5-Formamido-1-(5-phospho-D-ribosyl)imidazole-4-carboxamide + 5,6,7,8-Tetrahydrofolate in the cytosol. phosphoribosylaminoimidazolecarboxamide formyltransferase (EC 2.1.2.3), encoded by 457412.4.peg.1688.
- H2O + IMP ⇌ 5-Formamido-1-(5-phospho-D-ribosyl)imidazole-4-carboxamide in the cytosol. IMP cyclohydrolase (EC 3.5.4.10), encoded by 457412.4.peg.1689.
- (S)-dihydroorotate + Fumarate → Orotate + Succinate in the cytosol. Fumarate dependent DHORD (EC 1.3.98.1), no gene assigned.
- L-aspartate(1-) + Carbamoyl phosphate → N-Carbamoyl-L-aspartate + H+ + phosphate in the cytosol. aspartate carbamoyltransferase (EC 2.1.3.2), encoded by 457412.4.peg.3052.
- (S)-dihydroorotate + H2O ⇌ N-Carbamoyl-L-aspartate + H+ in the cytosol. dihydroorotase (EC 3.5.2.3), encoded by 457412.4.peg.1810.
- ATP + L-glutamine + H2O + UTP → ADP + CTP + L-glutamate(1-) + 2 H+ + phosphate in the cytosol. CTP synthase (glutamine) (EC 6.3.4.2), encoded by 457412.4.peg.1293.
- (S)-dihydroorotate + Ubiquinone-8 → Orotate + Ubiquinol-8 in the cytosol. dihydoorotic acid dehydrogenase (quinone8) (EC 1.3.5.2), encoded by 0000000.0.peg.1807 and 0000000.0.peg.1808.
- (S)-dihydroorotate + Menaquinone 8 → Menaquinol 8 + Orotate in the cytosol. dihydroorotic acid (menaquinone-8) (EC 1.3.5.2), encoded by 457412.4.peg.1807 and 457412.4.peg.1808.
- (S)-dihydroorotate + O2 → Hydrogen peroxide + Orotate in the cytosol. (S)-Dihydroorotateoxygen oxidoreductase (EC 1.3.3.1), encoded by 0000000.0.peg.1807 and 0000000.0.peg.1808.
- L-glutamine + H2O + 5-Phospho-alpha-D-ribose 1-diphosphate → L-glutamate(1-) + Diphosphate + 5-Phospho-beta-D-ribosylamine in the cytosol. glutamine phosphoribosyldiphosphate amidotransferase (EC 2.4.2.14), encoded by 457412.4.peg.1295 or 457412.4.peg.1701.
- H2O + IMP + NAD+ → H+ + NADH + Xanthosine 5'-phosphate in the cytosol. IMP dehydrogenase (EC 1.1.1.205), encoded by 457412.4.peg.1691 or 457412.4.peg.2313.
- ATP + L-glutamine + H2O + Xanthosine 5'-phosphate → AMP + L-glutamate(1-) + GMP + 2 H+ + Diphosphate in the cytosol. GMP synthase (EC 6.3.5.2), encoded by 457412.4.peg.1650.
- dATP + GMP ⇌ dADP + GDP in the cytosol. guanylate kinase (GMPdATP) (EC 2.7.4.8), encoded by 0000000.0.peg.1028.
- H+ + Orotidine 5'-phosphate → CO2 + UMP in the cytosol. orotidine-5'-phosphate decarboxylase (EC 4.1.1.23), encoded by 457412.4.peg.1809.
- 5-amino-1-(5-phospho-D-ribosyl)imidazole-4-carboxylate + L-aspartate(1-) + ATP → (S)-2-[5-Amino-1-(5-phospho-D-ribosyl)imidazole-4-carboxamido]succinate + ADP + H+ + phosphate in the cytosol. phosphoribosylaminoimidazolesuccinocarboxamide synthase (EC 6.3.2.6), encoded by 457412.4.peg.520.
- ATP + N2-Formyl-N1-(5-phospho-D-ribosyl)glycinamide + L-glutamine + H2O → ADP + 2-(Formamido)-N1-(5-phospho-D-ribosyl)acetamidine + L-glutamate(1-) + H+ + phosphate in the cytosol. phosphoribosylformylglycinamidine synthase (EC 1.1.1.21), encoded by 457412.4.peg.2841.
- ATP + 2-(Formamido)-N1-(5-phospho-D-ribosyl)acetamidine → ADP + 5-amino-1-(5-phospho-D-ribosyl)imidazole + 2 H+ + phosphate in the cytosol. phosphoribosylaminoimidazole synthase (EC 6.3.3.1), encoded by 457412.4.peg.1661.
- alpha-D-Ribose 5-phosphate + uracil ⇌ H2O + Pseudouridine 5-phosphate in the cytosol. yUMP synthetase (EC 4.2.1.70), encoded by (0000000.0.peg.109 and 0000000.0.peg.3029) or (0000000.0.peg.12 and 0000000.0.peg.1231 and 0000000.0.peg.389) or (0000000.0.peg.12 and 0000000.0.peg.389 and 0000000.0.peg.810) or (0000000.0.peg.1982 and 0000000.0.peg.3029).

Genes: 457412.4.peg.745, 457412.4.peg.744, 457412.4.peg.1688, 457412.4.peg.3052, 457412.4.peg.1293, 0000000.0.peg.1807, 0000000.0.peg.1808, 457412.4.peg.1807, 457412.4.peg.1808, 457412.4.peg.1810, 0000000.0.peg.1028, 457412.4.peg.1295, 457412.4.peg.1701, 457412.4.peg.1650, 457412.4.peg.1689, 457412.4.peg.1691, 457412.4.peg.2313, 457412.4.peg.1809, 457412.4.peg.1661, 457412.4.peg.520, 457412.4.peg.2841, 0000000.0.peg.109, 0000000.0.peg.3029, 0000000.0.peg.12, 0000000.0.peg.1231, 0000000.0.peg.389, 0000000.0.peg.810, 0000000.0.peg.1982